Sphingolipid metabolism in Saccharomyces cerevisiae S288C
Subsystem of Model Exported from COBRA Toolbox (hongzhonglu/yeast_GEM_multi_omics_analysis), a genome-scale metabolic model of Saccharomyces cerevisiae S288C. It holds 13 reactions and 6 genes.

reaction | equation | compartment | EC | gene rule | PMID
r_0041: 3-dehydrosphinganine reductase | 3-ketosphinganine + H+ + NADPH → NADP(+) + sphinganine | cytoplasm | - | TSC10 | -
r_0263: ceramide-1 synthase (24C) | sphinganine + tetracosanoyl-CoA → ceramide-1 (C24) + CoA + H+ | cytoplasm | - | LAC1 and LAG1 and LIP1 | -
r_0260: ceramide-1 hydroxylase (24C) | ceramide-1 (C24) + H+ + NADPH + oxygen → ceramide-2' (C24) + H2O + NADP(+) | cytoplasm | - | SCS7 | -
r_0264: ceramide-1 synthase (26C) | hexacosanoyl-CoA + sphinganine → ceramide-1 (C26) + CoA + H+ | cytoplasm | - | LAC1 and LAG1 and LIP1 | -
r_0262: ceramide-1 hydroxylase (26C) | ceramide-1 (C26) + H+ + NADPH + oxygen → ceramide-2' (C26) + H2O + NADP(+) | cytoplasm | - | SCS7 | -
r_0265: ceramide-2 synthase (24C) | phytosphingosine + tetracosanoyl-CoA → ceramide-2 (C24) + CoA + H+ | cytoplasm | - | LAC1 and LAG1 and LIP1 | -
r_0267: ceramide-3 synthase (24C) | ceramide-2 (C24) + H+ + NADPH + oxygen → ceramide-3 (C24) + H2O + NADP(+) | cytoplasm | - | SCS7 | -
r_0269: ceramide-4 synthase (24C) | ceramide-3 (C24) + H+ + NADPH + oxygen → ceramide-4 (C24) + H2O + NADP(+) | cytoplasm | - | SCS7 | -
r_0266: ceramide-2 synthase (26C) | hexacosanoyl-CoA + phytosphingosine → ceramide-2 (C26) + CoA + H+ | cytoplasm | - | LAC1 and LAG1 and LIP1 | -
r_0268: ceramide-3 synthase (26C) | ceramide-2 (C26) + H+ + NADPH + oxygen → ceramide-3 (C26) + H2O + NADP(+) | cytoplasm | - | SCS7 | -
r_0270: ceramide-4 synthase (26C) | ceramide-3 (C26) + H+ + NADPH + oxygen → ceramide-4 (C26) + H2O + NADP(+) | cytoplasm | - | SCS7 | -
r_4295: 2-Propyn-1-al:NAD+ oxidoreductase | H2O + NAD + 2-Propynal ⇌ 2 H+ + NADH + Propynoate | cytoplasm | - | HFD1 | -
r_4300: 3alpha,7alpha-Dihydroxy-5beta-cholestan-26-al:NAD+ oxidoreductase | H2O + NAD + 3alpha,7alpha-Dihydroxy-5beta-cholestan-26-al ⇌ 2 H+ + NADH + 3alpha,7alpha-Dihydroxy-5beta-cholestanate | cytoplasm | - | HFD1 | -

Genes: TSC10, SCS7, LAC1, LAG1, LIP1, HFD1